Glycerophospholipid metabolism in Basilea psittacipulmonis DSM 24701
Subsystem of KBase model GCF_000743945.1, a genome-scale metabolic model of Basilea psittacipulmonis DSM 24701. It holds 62 reactions and 13 genes.
The model file names no subsystems; reactions are grouped by the subsystem or pathway that their identifiers have in BiGG, VMH, KEGG or MetaCyc, so a group may be only a fragment of its pathway.

- ATP + 1,2-Diacyl-sn-glycerol ditetradec-7-enoyl <=> ADP + 1,2-ditetradec-7-enoyl-sn-glycerol 3-phosphate in the cytosol. diacylglycerol kinase (n-C14:1) (EC 2.7.1.107), encoded by IX83_RS00715.
- CTP + 1,2-ditetradec-7-enoyl-sn-glycerol 3-phosphate <=> PPi + H+ + CDP-1,2-ditetradec-7-enoylglycerol in the cytosol. CDP-diacylglycerol synthetase (n-C14:1) (EC 2.7.7.41), encoded by IX83_RS04175.
- Glycerol-3-phosphate + CDP-1,2-ditetradec-7-enoylglycerol <=> CMP + Phosphatidylglycerophosphate ditetradec-7-enoyl in the cytosol. Phosphatidylglycerol synthase (n-C14:1) (EC 2.7.8.5), encoded by IX83_RS07080.
- H2O + Phosphatidylglycerophosphate ditetradec-7-enoyl => Phosphate + H+ + Phosphatidylglycerol ditetradec-7-enoyl in the cytosol. phosphatidylglycerol phosphate phosphatase (n-C14:1) (EC 3.1.3.27), encoded by IX83_RS03345.
- L-Serine + CDP-1,2-ditetradec-7-enoylglycerol => CMP + 2 H+ + phosphatidylserine ditetradec-7-enoyl in the cytosol. Phosphatidylserine syntase (n-C14:1) (EC 2.7.8.8), encoded by IX83_RS07135.
- 2 H+ + phosphatidylserine ditetradec-7-enoyl <=> CO2 + phosphatidylethanolamine ditetradec-7-enoyl in the cytosol. Phosphatidylserine decarboxylase (n-C14:1) (EC 4.1.1.65), encoded by IX83_RS07140.
- H2O + Glycerophosphoglycerol => H+ + Glycerol-3-phosphate + Glycerol in the cytosol. Glycerophosphodiester phosphodiesterase (Glycerophosphoglycerol) (EC 3.1.4.46), encoded by IX83_RS03970.
- NADP + Glycerol-3-phosphate <=> NADPH + H+ + Glycerone-phosphate in the cytosol. sn-Glycerol-3-phosphate:NADP+ 2-oxidoreductase (EC 1.1.1.94), encoded by IX83_RS07120.
- NAD + Glycerol-3-phosphate <=> NADH + H+ + Glycerone-phosphate in the cytosol. sn-Glycerol-3-phosphate:NAD+ 2-oxidoreductase (EC 1.1.1.8, 1.1.1.94), encoded by IX83_RS07120.
- FAD + H+ + Glycerol-3-phosphate <=> Glycerone-phosphate + FADH2 in the cytosol. sn-Glycerol-3-phosphate:(acceptor) 2-oxidoreductase (EC 1.1.5.3, 1.1.99.5), encoded by IX83_RS01985.
- H+ + Glycerol-3-phosphate + Octadecanoyl-ACP => ACP + 1-octadecanoyl-sn-glycerol 3-phosphate in the cytosol. glycerol-3-phosphate acyltransferase (C18:0) (EC 2.3.1.15), encoded by IX83_RS05305 and IX83_RS07770.
- 2 H+ + Octadecanoyl-ACP + 1-octadecanoyl-sn-glycerol 3-phosphate => ACP + 1,2-dioctadecanoyl-sn-glycerol 3-phosphate in the cytosol. 1-octadecanoyl-sn-glycerol 3-phosphate O-acyltransferase (n-C18:0) (EC 2.3.1.51), encoded by IX83_RS02090 and IX83_RS06245.
- CTP + 1,2-dioctadecanoyl-sn-glycerol 3-phosphate <=> PPi + H+ + CDP-1,2-dioctadecanoylglycerol in the cytosol. CDP-diacylglycerol synthetase (n-C18:0) (EC 2.7.7.41), encoded by IX83_RS04175.
- L-Serine + CDP-1,2-dioctadecanoylglycerol => CMP + 2 H+ + phosphatidylserine dioctadecanoyl in the cytosol. Phosphatidylserine syntase (n-C18:0) (EC 2.7.8.8), encoded by IX83_RS07135.
- 2 H+ + phosphatidylserine dioctadecanoyl <=> CO2 + phosphatidylethanolamine dioctadecanoyl in the cytosol. Phosphatidylserine decarboxylase (n-C18:0) (EC 4.1.1.65), encoded by IX83_RS07140.
- Glycerol-3-phosphate + CDP-1,2-dioctadecanoylglycerol <=> CMP + Phosphatidylglycerophosphate dioctadecanoyl in the cytosol. Phosphatidylglycerol synthase (n-C18:0) (EC 2.7.8.5), encoded by IX83_RS07080.
- H2O + Phosphatidylglycerophosphate dioctadecanoyl => Phosphate + H+ + Phosphatidylglycerol dioctadecanoyl in the cytosol. phosphatidylglycerol phosphate phosphatase (n-C18:0) (EC 3.1.3.27), encoded by IX83_RS03345.
- ATP + 1,2-Diacyl-sn-glycerol dioctadecanoyl <=> ADP + 1,2-dioctadecanoyl-sn-glycerol 3-phosphate in the cytosol. diacylglycerol kinase (n-C18:0) (EC 2.7.1.107), encoded by IX83_RS00715.
- Glycerol-3-phosphate + CDP-1,2-dihexadecanoylglycerol <=> CMP + Phosphatidylglycerophosphate dihexadecanoyl in the cytosol. Phosphatidylglycerol synthase (n-C16:0) (EC 2.7.8.5), encoded by IX83_RS07080.
- H2O + Phosphatidylglycerophosphate dihexadecanoyl => Phosphate + H+ + Phosphatidylglycerol dihexadecanoyl in the cytosol. phosphatidylglycerol phosphate phosphatase (n-C16:0) (EC 3.1.3.27), encoded by IX83_RS03345.
- Glycerol-3-phosphate + CDP-1,2-dioctadec-11-enoylglycerol <=> CMP + Phosphatidylglycerophosphate dioctadec-11-enoyl in the cytosol. Phosphatidylglycerol synthase (n-C18:1) (EC 2.7.8.5), encoded by IX83_RS07080.
- H2O + Phosphatidylglycerophosphate dioctadec-11-enoyl => Phosphate + H+ + Phosphatidylglycerol dioctadec-11-enoyl in the cytosol. phosphatidylglycerol phosphate phosphatase (n-C18:1) (EC 3.1.3.27), encoded by IX83_RS03345.
- Glycerol-3-phosphate + Dodecanoyl-ACP => ACP + 1-dodecanoyl-sn-glycerol 3-phosphate in the cytosol. glycerol-3-phosphate acyltransferase (C12:0) (EC 2.3.1.15), encoded by IX83_RS05305 and IX83_RS07770.
- H+ + Dodecanoyl-ACP + 1-dodecanoyl-sn-glycerol 3-phosphate => ACP + 1,2-didodecanoyl-sn-glycerol 3-phosphate in the cytosol. 1-tetradecanoyl-sn-glycerol 3-phosphate O-acyltransferase (n-C12:0) (EC 2.3.1.51), encoded by IX83_RS02090 and IX83_RS06245.
- CTP + 1,2-didodecanoyl-sn-glycerol 3-phosphate <=> PPi + H+ + CDP-1,2-didodecanoylglycerol in the cytosol. CDP-diacylglycerol synthetase (n-C12:0) (EC 2.7.7.41), encoded by IX83_RS04175.
- L-Serine + CDP-1,2-didodecanoylglycerol => CMP + 2 H+ + phosphatidylserine didodecanoyl in the cytosol. Phosphatidylserine syntase (n-C12:0) (EC 2.7.8.8), encoded by IX83_RS07135.
- 2 H+ + phosphatidylserine didodecanoyl <=> CO2 + phosphatidylethanolamine didodecanoyl in the cytosol. Phosphatidylserine decarboxylase (n-C12:0) (EC 4.1.1.65), encoded by IX83_RS07140.
- Glycerol-3-phosphate + CDP-1,2-didodecanoylglycerol <=> CMP + Phosphatidylglycerophosphate didodecanoyl in the cytosol. Phosphatidylglycerol synthase (n-C12:0) (EC 2.7.8.5), encoded by IX83_RS07080.
- H2O + Phosphatidylglycerophosphate didodecanoyl => Phosphate + H+ + Phosphatidylglycerol didodecanoyl in the cytosol. phosphatidylglycerol phosphate phosphatase (n-C14:0) (EC 3.1.3.27), encoded by IX83_RS03345.
- ATP + 1,2-Diacyl-sn-glycerol didodecanoyl <=> ADP + 1,2-didodecanoyl-sn-glycerol 3-phosphate in the cytosol. diacylglycerol kinase (n-C12:0) (EC 2.7.1.107), encoded by IX83_RS00715.
- Glycerol-3-phosphate + Myristoyl-ACP => ACP + 1-tetradecanoyl-sn-glycerol 3-phosphate in the cytosol. glycerol-3-phosphate acyltransferase (C14:0) (EC 2.3.1.15), encoded by IX83_RS05305 and IX83_RS07770.
- H+ + Myristoyl-ACP + 1-tetradecanoyl-sn-glycerol 3-phosphate => ACP + 1,2-ditetradecanoyl-sn-glycerol 3-phosphate in the cytosol. 1-tetradecanoyl-sn-glycerol 3-phosphate O-acyltransferase (n-C14:0) (EC 2.3.1.51), encoded by IX83_RS02090 and IX83_RS06245.
- CTP + 1,2-ditetradecanoyl-sn-glycerol 3-phosphate <=> PPi + H+ + CDP-1,2-ditetradecanoylglycerol in the cytosol. CDP-diacylglycerol synthetase (n-C14:0) (EC 2.7.7.41), encoded by IX83_RS04175.
- L-Serine + CDP-1,2-ditetradecanoylglycerol => CMP + 2 H+ + phosphatidylserine ditetradecanoyl in the cytosol. Phosphatidylserine syntase (n-C14:0) (EC 2.7.8.8), encoded by IX83_RS07135.
- 2 H+ + phosphatidylserine ditetradecanoyl <=> CO2 + phosphatidylethanolamine ditetradecanoyl in the cytosol. Phosphatidylserine decarboxylase (n-C14:0) (EC 4.1.1.65), encoded by IX83_RS07140.
- Glycerol-3-phosphate + CDP-1,2-ditetradecanoylglycerol <=> CMP + Phosphatidylglycerophosphate ditetradecanoyl in the cytosol. Phosphatidylglycerol synthase (n-C14:0) (EC 2.7.8.5), encoded by IX83_RS07080.
- H2O + Phosphatidylglycerophosphate ditetradecanoyl => Phosphate + H+ + Phosphatidylglycerol ditetradecanoyl in the cytosol. phosphatidylglycerol phosphate phosphatase (n-C14:0) (EC 3.1.3.27), encoded by IX83_RS03345.
- ATP + 1,2-Diacyl-sn-glycerol ditetradecanoyl <=> ADP + 1,2-ditetradecanoyl-sn-glycerol 3-phosphate in the cytosol. diacylglycerol kinase (n-C14:0) (EC 2.7.1.107), encoded by IX83_RS00715.
- 2 H+ + Glycerol-3-phosphate + Octadecenoyl-ACP => ACP + 1-octadec-11-enoyl-sn-glycerol 3-phosphate in the cytosol. glycerol-3-phosphate acyltransferase (C18:1) (EC 2.3.1.15), encoded by IX83_RS05305 and IX83_RS07770.
- H+ + Octadecenoyl-ACP + 1-octadec-11-enoyl-sn-glycerol 3-phosphate => ACP + 1,2-dioctadec-11-enoyl-sn-glycerol 3-phosphate in the cytosol. 1-octadec-7-enoyl-sn-glycerol 3-phosphate O-acyltransferase (n-C18:1) (EC 2.3.1.51), encoded by IX83_RS02090 and IX83_RS06245.
- ATP + 1,2-Diacyl-sn-glycerol dioctadec-11-enoyl <=> ADP + 1,2-dioctadec-11-enoyl-sn-glycerol 3-phosphate in the cytosol. diacylglycerol kinase (n-C18:1) (EC 2.7.1.107), encoded by IX83_RS00715.
- CTP + 1,2-dioctadec-11-enoyl-sn-glycerol 3-phosphate <=> PPi + H+ + CDP-1,2-dioctadec-11-enoylglycerol in the cytosol. CDP-diacylglycerol synthetase (n-C18:1) (EC 2.7.7.41), encoded by IX83_RS04175.
- L-Serine + CDP-1,2-dioctadec-11-enoylglycerol => CMP + 2 H+ + phosphatidylserine dioctadec-11-enoyl in the cytosol. Phosphatidylserine syntase (n-C18:1) (EC 2.7.8.8), encoded by IX83_RS07135.
- 2 H+ + phosphatidylserine dioctadec-11-enoyl <=> CO2 + phosphatidylethanolamine dioctadec-11-enoyl in the cytosol. Phosphatidylserine decarboxylase (n-C18:1) (EC 4.1.1.65), encoded by IX83_RS07140.
- 2 H+ + Glycerol-3-phosphate + Tetradecenoyl-ACP => ACP + 1-tetradec-7-enoyl-sn-glycerol 3-phosphate in the cytosol. glycerol-3-phosphate acyltransferase (C14:1) (EC 2.3.1.15), encoded by IX83_RS05305 and IX83_RS07770.
- H+ + Tetradecenoyl-ACP + 1-tetradec-7-enoyl-sn-glycerol 3-phosphate => ACP + 1,2-ditetradec-7-enoyl-sn-glycerol 3-phosphate in the cytosol. 1-tetradec-7-enoyl-sn-glycerol 3-phosphate O-acyltransferase (n-C14:1) (EC 2.3.1.51), encoded by IX83_RS02090 and IX83_RS06245.
- 2 H+ + Glycerol-3-phosphate + Hexadecenoyl-ACP => ACP + 1-hexadec-9-enoyl-sn-glycerol 3-phosphate in the cytosol. glycerol-3-phosphate acyltransferase (C16:1) (EC 2.3.1.15), encoded by IX83_RS05305 and IX83_RS07770.
- H+ + Hexadecenoyl-ACP + 1-hexadec-9-enoyl-sn-glycerol 3-phosphate => ACP + 1,2-dihexadec-9-enoyl-sn-glycerol 3-phosphate in the cytosol. 1-hexadec-7-enoyl-sn-glycerol 3-phosphate O-acyltransferase (n-C16:1) (EC 2.3.1.51), encoded by IX83_RS02090 and IX83_RS06245.
- CTP + 1,2-dihexadec-9-enoyl-sn-glycerol 3-phosphate <=> PPi + H+ + CDP-1,2-dihexadec-9-enoylglycerol in the cytosol. CDP-diacylglycerol synthetase (n-C16:1) (EC 2.7.7.41), encoded by IX83_RS04175.
- L-Serine + CDP-1,2-dihexadec-9-enoylglycerol => CMP + 2 H+ + phosphatidylserine dihexadec-9-enoyl in the cytosol. Phosphatidylserine syntase (n-C16:1) (EC 2.7.8.8), encoded by IX83_RS07135.
- 2 H+ + phosphatidylserine dihexadec-9-enoyl <=> CO2 + phosphatidylethanolamine dihexadec-9enoyl in the cytosol. Phosphatidylserine decarboxylase (n-C16:1) (EC 4.1.1.65), encoded by IX83_RS07140.
- Glycerol-3-phosphate + CDP-1,2-dihexadec-9-enoylglycerol <=> CMP + Phosphatidylglycerophosphate dihexadec-9-enoyl in the cytosol. Phosphatidylglycerol synthase (n-C16:1) (EC 2.7.8.5), encoded by IX83_RS07080.
- H2O + Phosphatidylglycerophosphate dihexadec-9-enoyl => Phosphate + H+ + Phosphatidylglycerol dihexadec-9-enoyl in the cytosol. phosphatidylglycerol phosphate phosphatase (n-C16:1) (EC 3.1.3.27), encoded by IX83_RS03345.
- ATP + 1,2-Diacyl-sn-glycerol dihexadec-9-enoyl <=> ADP + 1,2-dihexadec-9-enoyl-sn-glycerol 3-phosphate in the cytosol. diacylglycerol kinase (n-C16:1) (EC 2.7.1.107), encoded by IX83_RS00715.
- 2 H+ + Glycerol-3-phosphate + Palmitoyl-ACP => ACP + 1-hexadecanoyl-sn-glycerol 3-phosphate in the cytosol. glycerol-3-phosphate acyltransferase (C16:0) (EC 2.3.1.15), encoded by IX83_RS05305 and IX83_RS07770.
- H+ + Palmitoyl-ACP + 1-hexadecanoyl-sn-glycerol 3-phosphate => ACP + 1,2-dihexadecanoyl-sn-glycerol 3-phosphate in the cytosol. 1-hexadecanoyl-sn-glycerol 3-phosphate O-acyltransferase (n-C16:0) (EC 2.3.1.51), encoded by IX83_RS02090 and IX83_RS06245.
- ATP + 1,2-Diacyl-sn-glycerol dihexadecanoyl <=> ADP + 1,2-dihexadecanoyl-sn-glycerol 3-phosphate in the cytosol. diacylglycerol kinase (n-C16:0) (EC 2.7.1.107), encoded by IX83_RS00715.
- CTP + 1,2-dihexadecanoyl-sn-glycerol 3-phosphate <=> PPi + H+ + CDP-1,2-dihexadecanoylglycerol in the cytosol. CDP-diacylglycerol synthetase (n-C16:0) (EC 2.7.7.41), encoded by IX83_RS04175.
- L-Serine + CDP-1,2-dihexadecanoylglycerol => CMP + 2 H+ + phosphatidylserine dihexadecanoyl in the cytosol. Phosphatidylserine syntase (n-C16:0) (EC 2.7.8.8), encoded by IX83_RS07135.
- 2 H+ + phosphatidylserine dihexadecanoyl <=> CO2 + phosphatidylethanolamine dihexadecanoyl in the cytosol. Phosphatidylserine decarboxylase (n-C16:0) (EC 4.1.1.65), encoded by IX83_RS07140.
- H2O + Glycerophosphocholine => H+ + Glycerol-3-phosphate + Choline in the cytosol. sn-Glycero-3-phosphocholine glycerophosphohydrolase (EC 3.1.4.2, 3.1.4.46), encoded by IX83_RS03970.
- H2O + Glycerophosphoethanolamine => H+ + Glycerol-3-phosphate + Aminoethanol in the cytosol. sn-Glycero-3-phosphoethanolamine glycerophosphohydrolase (EC 3.1.4.2, 3.1.4.46), encoded by IX83_RS03970.